# Cardiolipin Biosynthesis CL(18:0/18:4(6Z,9Z,12Z,15Z)/14:0/20:3(11Z,14Z,17Z)) (SMP0212802)

Organism: Homo sapiens
Category: Metabolite Pathway / Metabolic

## Reactions among these elements
1. Dihydroxyacetone phosphate + NADH => Glycerol 3-phosphate + NAD; catalyst: Glycerol-3-phosphate dehydrogenase [NAD(+)], cytoplasmic (GPD1)
2. LysoPA(18:0/0:0) + Stearidonoyl-CoA => Coenzyme A + PA(18:0/18:4(6Z,9Z,12Z,15Z)); catalyst: 1-Acyl-sn-glycerol-3-phosphate acyltransferase epsilon

## Proteins
Glycerol-3-phosphate dehydrogenase [NAD(+)], cytoplasmic (GPD1, P21695); 1-Acyl-sn-glycerol-3-phosphate acyltransferase epsilon (AGPAT5, Q9NUQ2); Phosphatidate cytidylyltransferase 2 (CDS2, O95674); CDP-diacylglycerol--glycerol-3-phosphate 3-phosphatidyltransferase, mitochondrial (PGS1, Q32NB8); Phosphatidylglycerophosphatase and protein-tyrosine phosphatase 1 (PTPMT1, Q8WUK0); Cardiolipin synthase (CRLS1, Q9UJA2); Glycerol-3-phosphate acyltransferase

## Genes in the diagram
GPAM

## Metabolites
Coenzyme A; Cytidine monophosphate; Cytidine triphosphate; Dihydroxyacetone phosphate; Glycerol 3-phosphate; Heptadecanoyl-CoA; Hydrogen Ion; LysoPA(18:0/0:0); NAD; NADH; PA(18:0/18:4(6Z,9Z,12Z,15Z)); PG(16:0/16:0); Phosphate; Pyrophosphate; Stearidonoyl-CoA; Water

## Summary
Cardiolipin (CL) is an important component of the inner mitochondrial membrane where it constitutes about 20% of the total lipid composition. It is essential for the optimal function of numerous enzymes that are involved in mitochondrial energy metabolism (Wikipedia). Cardiolipin biosynthesis occurs mainly in the mitochondria, but there also exists an alternative synthesis route for CDP-diacylglycerol that takes place in the endoplasmic reticulum. This second route may supplement this pathway. All membrane-localized enzymes are coloured dark green in the image. First, dihydroxyacetone phosphate (or glycerone phosphate) from glycolysis is used by the cytosolic enzyme glycerol-3-phosphate dehydrogenase [NAD(+)] to synthesize sn-glycerol 3-phosphate. Second, the mitochondrial outer membrane enzyme glycerol-3-phosphate acyltransferase esterifies an acyl-group to the sn-1 position of sn-glycerol 3-phosphate to form 1-acyl-sn-glycerol 3-phosphate (lysophosphatidic acid or LPA). Third, the enzyme 1-acyl-sn-glycerol-3-phosphate acyltransferase converts LPA into phosphatidic acid (PA or 1,2-diacyl-sn-glycerol 3-phosphate) by esterifying an acyl-group to the sn-2 position of the glycerol backbone. PA is then transferred to the inner mitochondrial membrane to continue cardiolipin synthesis. Fourth, magnesium-dependent phosphatidate cytidylyltransferase catalyzes the conversion of PA into CDP-diacylglycerol. Fifth, CDP-diacylglycerol--glycerol-3-phosphate 3-phosphatidyltransferase synthesizes phosphatidylglycerophosphate (PGP). Sixth, phosphatidylglycerophosphatase and protein-tyrosine phosphatase dephosphorylates PGP to form phosphatidylglycerol (PG). Last, cardiolipin synthase catalyzes the synthesis of cardiolipin by transferring a phosphatidyl group from a second CDP-diacylglycerol to PG. It requires a divalent metal cation cofactor.

## References
PMID 16678169, PMID 21173190, PMID 22409430, PMID 16460752, PMID 24549054, PMID 7772607, PMID 14702039, PMID 17974005